# Cardiolipin Biosynthesis CL(18:2(9Z,12Z)/22:5(7Z,10Z,13Z,16Z,19Z)/18:1(9Z)/20:4(5Z,8Z,11Z,14Z)) (SMP0659264)

Organism: Rattus norvegicus
Category: Metabolite Pathway / Metabolic

## Description
Cardiolipin (CL) is an important component of the inner mitochondrial membrane where it constitutes about 20% of the total lipid composition. It is essential for the optimal function of numerous enzymes that are involved in mitochondrial energy metabolism (Wikipedia). Cardiolipin biosynthesis occurs mainly in the mitochondria, but there also exists an alternative synthesis route for CDP-diacylglycerol that takes place in the endoplasmic reticulum. This second route may supplement this pathway. All membrane-localized enzymes are coloured dark green in the image. First, dihydroxyacetone phosphate (or glycerone phosphate) from glycolysis is used by the cytosolic enzyme glycerol-3-phosphate dehydrogenase [NAD(+)] to synthesize sn-glycerol 3-phosphate. Second, the mitochondrial outer membrane enzyme glycerol-3-phosphate acyltransferase esterifies an acyl-group to the sn-1 position of sn-glycerol 3-phosphate to form 1-acyl-sn-glycerol 3-phosphate (lysophosphatidic acid or LPA). Third, the enzyme 1-acyl-sn-glycerol-3-phosphate acyltransferase converts LPA into phosphatidic acid (PA or 1,2-diacyl-sn-glycerol 3-phosphate) by esterifying an acyl-group to the sn-2 position of the glycerol backbone. PA is then transferred to the inner mitochondrial membrane to continue cardiolipin synthesis. Fourth, magnesium-dependent phosphatidate cytidylyltransferase catalyzes the conversion of PA into CDP-diacylglycerol. Fifth, CDP-diacylglycerol--glycerol-3-phosphate 3-phosphatidyltransferase synthesizes phosphatidylglycerophosphate (PGP). Sixth, phosphatidylglycerophosphatase and protein-tyrosine phosphatase dephosphorylates PGP to form phosphatidylglycerol (PG). Last, cardiolipin synthase catalyzes the synthesis of cardiolipin by transferring a phosphatidyl group from a second CDP-diacylglycerol to PG. It requires a divalent metal cation cofactor.

## References
PMID 15057822, PMID 22673903, PMID 15489334, PMID 15632090